Cardiolipin Biosynthesis CL(14:0/14:0/20:0/21:0) (SMP0273399)

Organism: Mus musculus
Category: Metabolite Pathway / Metabolic

Description:
Cardiolipin (CL) is an important component of the inner mitochondrial membrane where it constitutes about 20% of the total lipid composition. It is essential for the optimal function of numerous enzymes that are involved in mitochondrial energy metabolism (Wikipedia). Cardiolipin biosynthesis occurs mainly in the mitochondria, but there also exists an alternative synthesis route for CDP-diacylglycerol that takes place in the endoplasmic reticulum. This second route may supplement this pathway. All membrane-localized enzymes are coloured dark green in the image. First, dihydroxyacetone phosphate (or glycerone phosphate) from glycolysis is used by the cytosolic enzyme glycerol-3-phosphate dehydrogenase [NAD(+)] to synthesize sn-glycerol 3-phosphate. Second, the mitochondrial outer membrane enzyme glycerol-3-phosphate acyltransferase esterifies an acyl-group to the sn-1 position of sn-glycerol 3-phosphate to form 1-acyl-sn-glycerol 3-phosphate (lysophosphatidic acid or LPA). Third, the enzyme 1-acyl-sn-glycerol-3-phosphate acyltransferase converts LPA into phosphatidic acid (PA or 1,2-diacyl-sn-glycerol 3-phosphate) by esterifying an acyl-group to the sn-2 position of the glycerol backbone. PA is then transferred to the inner mitochondrial membrane to continue cardiolipin synthesis. Fourth, magnesium-dependent phosphatidate cytidylyltransferase catalyzes the conversion of PA into CDP-diacylglycerol. Fifth, CDP-diacylglycerol--glycerol-3-phosphate 3-phosphatidyltransferase synthesizes phosphatidylglycerophosphate (PGP). Sixth, phosphatidylglycerophosphatase and protein-tyrosine phosphatase dephosphorylates PGP to form phosphatidylglycerol (PG). Last, cardiolipin synthase catalyzes the synthesis of cardiolipin by transferring a phosphatidyl group from a second CDP-diacylglycerol to PG. It requires a divalent metal cation cofactor.

References:
PMID 3027100, PMID 3755721, PMID 3015943, PMID 1721057, PMID 16682971, PMID 16141072